One subsystem of I48 (AGStecher/OMM12-Resource), a genome-scale metabolic model of Bacteroides caecimuris: 10 reactions and 5 genes.

1. alpha-D-Glucose 1-phosphate 1,6-phosphomutase, EC 5.4.2.2, 2.7.5.1
   Glucose-1-phosphate <=> D-glucose-6-phosphate  (cytosol)
   Genes: QQR16988_1

2. D-Ribose 1,5-phosphomutase, EC 5.4.2.2, 2.7.5.1
   Ribose 1-phosphate <=> ribose-5-phosphate  (cytosol)
   Genes: QQR16988_1

3. dTTP:alpha-D-glucose-1-phosphate thymidylyltransferase, EC 2.7.7.24
   Glucose-1-phosphate + TTP <=> PPi + dTDPglucose  (cytosol)
   Genes: QQR16728_1

4. dTDPglucose 4,6-hydro-lyase, EC 4.2.1.46
   dTDPglucose => H2O + dTDP-4-oxo-6-deoxy-D-glucose  (cytosol)
   Genes: QQR16727_1

5. dTDP-4-dehydro-6-deoxy-D-glucose 3,5-epimerase, EC 5.1.3.13
   dTDP-4-oxo-6-deoxy-D-glucose <=> dTDP-4-oxo-L-rhamnose  (cytosol)
   Genes: QQR16946_1

6. dTDP-6-deoxy-L-mannose:NADP+ 4-oxidoreductase, EC 1.1.1.133
   NADP + dTDP-rhamnose <=> H+ + NADPH + dTDP-4-oxo-L-rhamnose  (cytosol)
   Genes: QQR16813_1

7. alpha-D-Hexose 1-phosphate 1,6-phosphomutase, EC 5.4.2.2, 2.7.5.1
   alpha-D-Hexose 1-phosphate <=> alpha-D-Hexose 6-phosphate  (cytosol)
   Genes: QQR16988_1

8. dTDP-6-deoxy-L-mannose:NADP+ 4-oxidoreductase, EC 1.1.1.133
   NADP + GDP-L-rhamnose <=> H+ + NADPH + GDP-4-oxo-L-rhamnose  (cytosol)
   Genes: QQR16813_1

9. alpha-D-glucose 1,6-phosphomutase, EC 5.4.2.2, 2.7.5.1
   Glucose-1-phosphate <=> beta-D-Glucose 6-phosphate  (cytosol)
   Genes: QQR16988_1

10. D-Ribose 1,5-phosphomutase, EC 5.4.2.2, 2.7.5.1
   Ribose 1-phosphate <=> alpha-D-Ribose 5-phosphate  (cytosol)
   Genes: QQR16988_1

Genes: QQR16988_1, QQR16728_1, QQR16727_1, QQR16946_1, QQR16813_1

Subsystem: dTDP-L-rhamnose biosynthesis